phosphatidylinositol mannoside biosynthesis in an organism or community that the file does not name
Subsystem of Prokaryote_Universal (emmamglass/reconstructor), a genome-scale metabolic model of an organism or community that the file does not name. It holds 11 reactions.
The model file names no subsystems; reactions are grouped by the subsystem or pathway that their identifiers have in BiGG, VMH, KEGG or MetaCyc, so a group may be only a fragment of its pathway.

1. GDP mannose-phosphatidyl-myo-inositol alpha-mannosyltransferase, EC 2.4.1.57
   GDP-mannose + Phosphatidylinositol ⇌ GDP + 1-PHOSPHATIDYL-MYO-INOSITOL-2-MANNOSE  (cytosol)

2. rxn40686_c, EC 2.4.1.345
   GDP-mannose + 1-phosphatidyl-1D-myo-inositol ⇌ GDP + 1-PHOSPHATIDYL-MYO-INOSITOL-2-MANNOSE  (cytosol)

3. rxn43234_c, EC 2.4.1.346
   GDP-mannose + 1-PHOSPHATIDYL-MYO-INOSITOL-2-MANNOSE ⇌ GDP + CPD-19886  (cytosol)

4. rxn47658_c
   ACYL-COA + CPD-19886 ⇌ CoA + 2-O-(alpha-D-mannosyl)-6-O-(6-O-acyl-alpha-D-mannosyl)-1-phosphatidyl-1D-myo-inositol  (cytosol)

5. rxn42967_c, EC 2.4.1.M20
   GDP-mannose + 2-O-(alpha-D-mannosyl)-6-O-(6-O-acyl-alpha-D-mannosyl)-1-phosphatidyl-1D-myo-inositol ⇌ GDP + AcPIM3  (cytosol)

6. rxn46134_c, EC 2.4.1.M24
   beta-D-Mannosylphosphodecaprenol + AcPIM3 ⇌ H+ + Decaprenol phosphate + AcPIM4  (cytosol)

7. rxn42475_c, EC 2.4.1.M21
   beta-D-Mannosylphosphodecaprenol + AcPIM5 ⇌ H+ + Decaprenol phosphate + AcPIM6  (cytosol)

8. rxn43812_c, EC 2.4.1.M22
   H+ + GDP-mannose + Decaprenol phosphate ⇌ GDP + beta-D-Mannosylphosphodecaprenol  (cytosol)

9. rxn48443_c, EC 2.4.1.M23
   beta-D-Mannosylphosphodecaprenol + AcPIM4 ⇌ H+ + Decaprenol phosphate + AcPIM5  (cytosol)

10. rxn45977_c
   GDP-mannose + AcPIM1 ⇌ GDP + 2-O-(alpha-D-mannosyl)-6-O-(6-O-acyl-alpha-D-mannosyl)-1-phosphatidyl-1D-myo-inositol  (cytosol)

11. rxn45478_c, EC 2.3.1.265
   1-PHOSPHATIDYL-MYO-INOSITOL-2-MANNOSE + ACYL-COA ⇌ CoA + AcPIM1  (cytosol)